Inositol phosphate metabolism in Hoylesella enoeca
Subsystem of 76123.5 (emmamglass/Bacterial_Pathogens_GENRE_Database), a genome-scale metabolic model of Hoylesella enoeca. It holds 5 reactions and 3 genes.
The model file names no subsystems; reactions are grouped by the subsystem or pathway that their identifiers have in BiGG, VMH, KEGG or MetaCyc, so a group may be only a fragment of its pathway.
Gene identifiers with a prefix, such as fpp:FPB0191_00112, appear to be sequence matches in KEGG and can belong to other species.

1. Inositol-1,3,4,5-Tetrakisphosphate 3-Phosphatase, EC 3.1.3.62
   Inositol 1,3,4,5-tetrakisphosphate + H2O <=> Ins(1,4,5)P3 + Phosphate  (cytosol)
   Genes: fpp:FPB0191_00112

2. Scyllo-Inositol:Nad+ Oxidoreductase, EC 1.1.1.-, 1.1.1.370
   scyllo-Inositol + NAD <=> 2-Inosose + NADH + H+  (cytosol)
   Genes: psac:PSM36_1243

3. scyllo-inositol:NADP+ oxidoreductase, EC 1.1.1.-, 1.1.1.371
   NADP + scyllo-Inositol <=> NADPH + H+ + 2-Inosose  (cytosol)
   Genes: bcr:BCAH187_A3622

4. CDPdiacylglycerol:myo-inositol 3-phosphatidyltransferase, EC 2.7.8.11
   L-Inositol + CDP-diacylglycerol <=> 1-Phosphatidyl-myo-inositol + CMP + H+  (cytosol)

5. 1-Phosphatidyl-D-myo-inositol inositolphosphohydrolase, EC 3.1.4.3, 4.6.1.13
   H2O + 1-Phosphatidyl-myo-inositol <=> Inositol 1-phosphate + H+ + 1,2-Diacyl-sn-glycerol  (cytosol)